Amino acids and related molecules in Nigerium massiliense SIT5
Subsystem of EMBL GEMs Nigerium massiliense SIT5, a genome-scale metabolic model of Nigerium massiliense SIT5. It holds 4 reactions and 3 genes.
The model file names no subsystems; reactions are grouped by the subsystem or pathway that their identifiers have in BiGG, VMH, KEGG or MetaCyc, so a group may be only a fragment of its pathway.

- L-Arginine + H2O => Urea + L Ornithine in the cytosol. Arginase (EC 3.5.3.1), encoded by WP_040160514.1.
- Carbamoyl phosphate + L Ornithine <=> L-Citrulline + H+ + Phosphate in the cytosol. Ornithine carbamoyltransferase (EC 2.1.3.3), no gene assigned.
- 2-Oxoglutarate + L Ornithine => L-Glutamate + L-Glutamate 5-semialdehyde in the cytosol. Ornithine transaminase (EC 2.6.1.13), encoded by WP_052462294.1.
- H2O + 4-Imidazolone-5-propanoate => N-Formimidoyl-L-glutamate in the cytosol. Imidazolonepropionase (EC 3.5.2, 3.5.2.7), encoded by WP_040161754.1.